Cardiolipin Biosynthesis CL(14:0/i-15:0/a-17:0/21:0) (SMP0277815)

Organism: Mus musculus
Category: Metabolite Pathway / Metabolic

Description:
Cardiolipin (CL) is an important component of the inner mitochondrial membrane where it constitutes about 20% of the total lipid composition. It is essential for the optimal function of numerous enzymes that are involved in mitochondrial energy metabolism (Wikipedia). Cardiolipin biosynthesis occurs mainly in the mitochondria, but there also exists an alternative synthesis route for CDP-diacylglycerol that takes place in the endoplasmic reticulum. This second route may supplement this pathway. All membrane-localized enzymes are coloured dark green in the image. First, dihydroxyacetone phosphate (or glycerone phosphate) from glycolysis is used by the cytosolic enzyme glycerol-3-phosphate dehydrogenase [NAD(+)] to synthesize sn-glycerol 3-phosphate. Second, the mitochondrial outer membrane enzyme glycerol-3-phosphate acyltransferase esterifies an acyl-group to the sn-1 position of sn-glycerol 3-phosphate to form 1-acyl-sn-glycerol 3-phosphate (lysophosphatidic acid or LPA). Third, the enzyme 1-acyl-sn-glycerol-3-phosphate acyltransferase converts LPA into phosphatidic acid (PA or 1,2-diacyl-sn-glycerol 3-phosphate) by esterifying an acyl-group to the sn-2 position of the glycerol backbone. PA is then transferred to the inner mitochondrial membrane to continue cardiolipin synthesis. Fourth, magnesium-dependent phosphatidate cytidylyltransferase catalyzes the conversion of PA into CDP-diacylglycerol. Fifth, CDP-diacylglycerol--glycerol-3-phosphate 3-phosphatidyltransferase synthesizes phosphatidylglycerophosphate (PGP). Sixth, phosphatidylglycerophosphatase and protein-tyrosine phosphatase dephosphorylates PGP to form phosphatidylglycerol (PG). Last, cardiolipin synthase catalyzes the synthesis of cardiolipin by transferring a phosphatidyl group from a second CDP-diacylglycerol to PG. It requires a divalent metal cation cofactor.

References:
PMID 3027100, PMID 3755721, PMID 3015943, PMID 1721057, PMID 16682971, PMID 16141072